bin1 (pavan-kumar-s/community_modelling): TCA cycle IV (2-oxoglutarate decarboxylase)
Organism: an organism or community that the file does not name
27 reactions and 30 genes.

- NAD + L-Malate ⇌ H+ + NADH + Oxaloacetate in the cytosol. (S)-malate:NAD+ oxidoreductase (EC 1.1.1.37), encoded by NODE_2_751200_750325.
- H2O + Acetyl-CoA + Oxaloacetate → H+ + CoA + Citrate in the cytosol. acetyl-CoA:oxaloacetate C-acetyltransferase (thioester-hydrolysing) (EC 2.3.3.16, 2.3.3.1, 4.1.3.7), encoded by NODE_3_497188_495908.
- Citrate ⇌ Isocitrate in the cytosol. citrate hydroxymutase (EC 4.2.1.3, 4.2.1.4), encoded by (NODE_1_668394_671063 or NODE_5_295166_297760) and NODE_5_169580_171742.
- NADP + Isocitrate → CO2 + 2-Oxoglutarate + NADPH in the cytosol. Isocitrate:NADP+ oxidoreductase (decarboxylating) (EC 1.1.1.42), encoded by NODE_22_56327_55089.
- H+ + 2-Oxoglutarate → CO2 + 4-Oxobutanoate in the cytosol. 2-Oxoglutarate carboxy-lyase (EC 4.1.1.71), encoded by NODE_1_92779_94446.
- H2O + NADP + 4-Oxobutanoate → 2 H+ + NADPH + Succinate in the cytosol. Succinate-semialdehyde:NADP+ oxidoreductase (EC 1.2.1.79), encoded by NODE_1_1200315_1198975 or NODE_1_812523_814019 or NODE_1_898772_900193 or NODE_1_904058_902646 or NODE_11_68682_67147 or NODE_18_48292_49734 or NODE_18_38505_39989 or NODE_2_403450_401999 or NODE_2_480556_482028 or NODE_3_53840_52395 or NODE_3_359885_358416 or NODE_3_333738_335219 or NODE_5_43760_45109 or NODE_5_69304_67850.
- Succinate + Ubiquinone-8 → Fumarate + Ubiquinol-8 in the cytosol. fumarate reductase complex (i.e. FRD, involved in anaerobic respiration, repressed in aerobic respiration) (EC 1.3.5.1), encoded by NODE_3_500355_501068 or NODE_3_498573_500336 or NODE_7_152861_151215.
- L-Malate ⇌ H2O + Fumarate in the cytosol. (S)-malate hydro-lyase (fumarate-forming) (EC 4.2.1.2), encoded by NODE_1_1316940_1315297 or NODE_1_1283413_1285056 or NODE_1_1315149_1313761 or NODE_7_130583_129150.
- Fumarate + Menaquinol 8 → Succinate + Menaquinone 8 in the cytosol. fumarate reductase (EC 1.3.5.1), encoded by (NODE_3_500355_501068 or NODE_3_498573_500336 or NODE_7_152855_151212) and NODE_7_150429_150037.
- Succinate + Ubiquinone-6 → Fumarate + Ubiquinol-6 in the cytosol. Succinic dehydrogenase (EC 1.3.5.1), encoded by NODE_3_500355_501068 or NODE_3_498573_500336 or NODE_7_152861_151215.
- Fumarate + 2-Demethylmenaquinol 8 → Succinate + 2-Demethylmenaquinone 8 in the cytosol. fumarate reductase (EC 1.3.5.1), encoded by (NODE_3_500355_501068 or NODE_3_498573_500336 or NODE_7_152855_151212) and NODE_7_150429_150037.
- Fumarate [cytosol] + mql7 [extracellular space] ⇌ Succinate [cytosol] + Menaquinone 7 [extracellular space]. succinate dehydrogenase (menaquinol 7:0 proton) (EC 1.3.5.1), encoded by (NODE_3_500355_501068 or NODE_3_498573_500336 or NODE_7_152855_151212) and NODE_7_150429_150037.
- Fumarate [cytosol] + methymenaquinol 7 [extracellular space] → Succinate [cytosol] + methylmenaquinone 7 [extracellular space]. succinate dehydrogenase (methylmenaquinol 7: 0proton) (EC 1.3.5.1), encoded by (NODE_3_500355_501068 or NODE_3_498573_500336 or NODE_7_152855_151212) and NODE_7_150429_150037.
- H+ + 2-Oxoglutarate + Isochorismate → CO2 + Pyruvate + SHCHC in the cytosol. menaquinone biosynthesis protein-related (EC 4.1.1.71), encoded by NODE_1_92779_94446.
- NADP + Isocitrate ⇌ H+ + NADPH + Oxalosuccinate in the cytosol. Isocitrate:NADP+ oxidoreductase (decarboxylating) (EC 1.1.1.42), encoded by NODE_22_56327_55089.
- H+ + Oxalosuccinate → CO2 + 2-Oxoglutarate in the cytosol. oxalosuccinate carboxy-lyase (2-oxoglutarate-forming) (EC 1.1.1.42), encoded by NODE_22_56327_55089.
- NADP + D-threo-Isocitric acid ⇌ H+ + NADPH + Oxalosuccinate in the cytosol. Isocitrate:NADP+ oxidoreductase (EC 1.1.1.42), encoded by NODE_22_56327_55089.
- NADP + D-erythro-Isocitric acid ⇌ H+ + NADPH + Oxalosuccinate in the cytosol. Isocitrate:NADP+ oxidoreductase (EC 1.1.1.42), encoded by NODE_22_56327_55089.
- Isocitrate ⇌ H2O + cis-Aconitate in the cytosol. isocitrate hydro-lyase (cis-aconitate-forming) (EC 4.2.1.3, 4.2.1.4), encoded by (NODE_1_668394_671063 or NODE_5_295166_297760) and NODE_5_169580_171742.
- Citrate ⇌ H2O + cis-Aconitate in the cytosol. citrate hydro-lyase (cis-aconitate-forming) (EC 4.2.1.3, 4.2.1.4), encoded by (NODE_1_668394_671063 or NODE_5_295166_297760) and NODE_5_169580_171742.
- D-threo-Isocitric acid ⇌ H2O + cis-Aconitate in the cytosol. isocitrate hydro-lyase (cis-aconitate-forming) (EC 4.2.1.3, 4.2.1.4), encoded by (NODE_1_668394_671063 or NODE_5_295166_297760) and NODE_5_169580_171742.
- D-erythro-Isocitric acid ⇌ H2O + cis-Aconitate in the cytosol. isocitrate hydro-lyase (cis-aconitate-forming) (EC 4.2.1.3, 4.2.1.4), encoded by (NODE_1_668394_671063 or NODE_5_295166_297760) and NODE_5_169580_171742.
- Citrate ⇌ D-threo-Isocitric acid in the cytosol. citrate hydroxymutase (EC 4.2.1.3, 4.2.1.4), encoded by (NODE_1_668394_671063 or NODE_5_295166_297760) and NODE_5_169580_171742.
- NADP + D-threo-Isocitric acid → CO2 + 2-Oxoglutarate + NADPH in the cytosol. Isocitrate:NADP+ oxidoreductase (decarboxylating) (EC 1.1.1.42), encoded by NODE_22_56327_55089.
- Citrate ⇌ D-erythro-Isocitric acid in the cytosol. citrate hydroxymutase (EC 4.2.1.3, 4.2.1.4), encoded by (NODE_1_668394_671063 or NODE_5_295166_297760) and NODE_5_169580_171742.
- NADP + D-erythro-Isocitric acid → CO2 + 2-Oxoglutarate + NADPH in the cytosol. Isocitrate:NADP+ oxidoreductase (decarboxylating) (EC 1.1.1.42), encoded by NODE_22_56327_55089.
- CO2 + Succinatesemialdehyde-thiamindiphosphateanion → H+ + TPP + 2-Oxoglutarate in the cytosol. alpha-ketoglutarate decarboxylase (EC 4.1.1.71), encoded by NODE_1_92779_94446.

Genes: NODE_22_56327_55089, NODE_1_92779_94446, NODE_2_751200_750325, NODE_3_497188_495908, NODE_1_1200315_1198975, NODE_1_812523_814019, NODE_1_898772_900193, NODE_1_904058_902646, NODE_11_68682_67147, NODE_18_48292_49734, NODE_18_38505_39989, NODE_2_403450_401999, NODE_2_480556_482028, NODE_3_53840_52395, NODE_3_359885_358416, NODE_3_333738_335219, NODE_5_43760_45109, NODE_5_69304_67850, NODE_1_1316940_1315297, NODE_1_1283413_1285056, NODE_1_1315149_1313761, NODE_7_130583_129150, NODE_1_668394_671063, NODE_5_295166_297760, NODE_5_169580_171742, NODE_3_500355_501068, NODE_3_498573_500336, NODE_7_152855_151212, NODE_7_150429_150037, NODE_7_152861_151215